A KEGG organism pathway
Organism: Arthrobacter sp. TES (Prokaryotes > Bacteria > Actinomycetota > Arthrobacter)
The steps and any description are KEGG's general ones. This genome's genes are matched to them by orthology.
Only part of this genome's gene assignments is listed here.

## Reaction sequence 1 (genes listed for only part of it)
Step 1: Betaine => N,N-Dimethylglycine. Reaction R13016.
Step 2: N,N-Dimethylglycine => Sarcosine. Reaction R01564 or R01565 or R13028.
Step 3: Sarcosine => Glycine. Sarcosine + H2O + Oxygen <=> Glycine + Formaldehyde + Hydrogen peroxide (R00610, EC 1.5.3.1). Catalysed by sarcosine oxidase, subunit alpha: IG195_09655; sarcosine oxidase, subunit delta: IG195_09660. Alternatively: Sarcosine + Tetrahydrofolate + Oxygen <=> Glycine + 5,10-Methylenetetrahydrofolate + Hydrogen peroxide (R12967, EC 1.5.3.24). Catalysed by sarcosine oxidase, subunit alpha: IG195_09655; sarcosine oxidase, subunit delta: IG195_09660.
Step 4: Glycine <=> L-Serine. 5,10-Methylenetetrahydrofolate + Glycine + H2O <=> Tetrahydrofolate + L-Serine (R00945, EC 2.1.2.1). Catalysed by glycine hydroxymethyltransferase: IG195_08925.
Step 5: L-Serine => Pyruvate. L-Serine <=> Pyruvate + Ammonia (R00220, EC 4.3.1.19). Catalysed by threonine dehydratase: IG195_02250.

## Reaction sequence 2
Step 1: Glycine + Lipoylprotein <=> [Protein]-S8-aminomethyldihydrolipoyllysine + CO2 (R03425, EC 1.4.4.2). Catalysed by glycine cleavage system P protein (glycine dehydrogenase): gcvP (IG195_03640), gcvP (IG195_08910).
Step 2: [Protein]-S8-aminomethyldihydrolipoyllysine + Tetrahydrofolate <=> Dihydrolipoylprotein + 5,10-Methylenetetrahydrofolate + Ammonia (R04125, EC 2.1.2.10). Catalysed by glycine cleavage system T protein (aminomethyltransferase): gcvT (IG195_03635), gcvT (IG195_08915).
Step 3: Dihydrolipoylprotein => Lipoylprotein. Dihydrolipoylprotein + NAD+ <=> Lipoylprotein + NADH + H+ (R03815, EC 1.8.1.4). Catalysed by dihydrolipoyl dehydrogenase: lpdA (IG195_00110).
Step 4: From the substrate of step 2: Glycine + Tetrahydrofolate => Ammonia + 5,10-Methylenetetrahydrofolate. Glycine + Tetrahydrofolate + NAD+ <=> 5,10-Methylenetetrahydrofolate + Ammonia + CO2 + NADH + H+ (R01221, EC 1.4.1.27). Catalysed by glycine cleavage system P protein (glycine dehydrogenase): gcvP; dihydrolipoyl dehydrogenase: lpdA; glycine cleavage system T protein (aminomethyltransferase): gcvT; glycine cleavage system H protein: gcvH (IG195_00435), gcvH (IG195_03630), gcvH (IG195_08920).

## Reaction sequence 3 (genes listed for only part of it)
Step 1: 3-Phospho-D-glycerate <=> 3-Phosphonooxypyruvate. 3-Phospho-D-glycerate + NAD+ <=> 3-Phosphonooxypyruvate + NADH + H+ (R01513, EC 1.1.1.95). Catalysed by D-3-phosphoglycerate dehydrogenase / 2-oxoglutarate reductase: IG195_18410.
Step 2: 3-Phosphonooxypyruvate <=> O-Phospho-L-serine. Reaction R04173.
Step 3: O-Phospho-L-serine => L-Serine. O-Phospho-L-serine + H2O <=> L-Serine + Orthophosphate (R00582, EC 3.1.3.3). Catalysed by phosphoserine phosphatase: serB (IG195_17535).

## Further reactions
L-Aspartate => 4-Phospho-L-aspartate. ATP + L-Aspartate <=> ADP + 4-Phospho-L-aspartate (R00480, EC 2.7.2.4). Catalysed by aspartate kinase: IG195_05045.
4-Phospho-L-aspartate => L-Aspartate 4-semialdehyde. L-Aspartate 4-semialdehyde + Orthophosphate + NADP+ <=> 4-Phospho-L-aspartate + NADPH + H+ (R02291, EC 1.2.1.11). Catalysed by aspartate-semialdehyde dehydrogenase: asd (IG195_13075).
Aminoacetone => Methylglyoxal. Aminoacetone + H2O + Oxygen <=> Methylglyoxal + Ammonia + Hydrogen peroxide (R02529, EC 1.4.3.21). Catalysed by primary-amine oxidase: IG195_21260.
Creatine => Sarcosine. Creatine + H2O <=> Sarcosine + Urea (R01566, EC 3.5.3.3). Catalysed by creatinase: IG195_09685.
L-Threonine => 2-Oxobutanoate. L-Threonine <=> 2-Oxobutanoate + Ammonia (R00996, EC 4.3.1.19). Catalysed by threonine dehydratase: IG195_02250.
L-Threonine => L-2-Amino-3-oxobutanoic acid. L-Threonine + NAD+ <=> L-2-Amino-3-oxobutanoic acid + NADH + H+ (R01465, EC 1.1.1.103). Catalysed by threonine 3-dehydrogenase: tdh (IG195_01535).
D-Glycerate => 2-Phospho-D-glycerate. D-Glycerate + ATP <=> 2-Phospho-D-glycerate + ADP (R08572, EC 2.7.1.165). Catalysed by glycerate 2-kinase: IG195_08560.

Name of this pathway: Glycine, serine and threonine metabolism - Arthrobacter sp. TES
KEGG pathway artt00260
Class: Metabolism > Amino acid metabolism

## Modules complete in this genome
Glycine cleavage system (M00621)
Betaine degradation, bacteria, betaine => pyruvate (M00975)
